AGORA2 Streptococcus pyogenes M1 GAS: Pentose phosphate pathway
Organism: Streptococcus pyogenes M1 GAS
12 reactions and 13 genes.

- 2-Dehydro-3-deoxy-D-gluconate 6-phosphate <=> Glyceraldehyde 3-phosphate + Pyruvate in the cytosol. 2-dehydro-3-deoxy-D-gluconate-6-phosphate (EC 4.1.2.14), encoded by SPy_0639 and SPy_0639.
- 2-deoxy-D-ribose 5-phosphate(2-) <=> Acetaldehyde + Glyceraldehyde 3-phosphate in the cytosol. 2-Deoxy-D-ribose-5-phosphate acetaldehyde-lyase (EC 4.1.2.4), encoded by SPy_1867.
- Glyceraldehyde 3-phosphate + Sedoheptulose 7-phosphate <=> D-Erythrose 4-phosphate + D-Fructose 6-phosphate in the cytosol. Transaldolase (EC 2.2.1.2), encoded by SPy_1678 or SPy_1947 or SPy_2048.
- Sedoheptulose 1,7-bisphosphate <=> Dihydroxyacetone phosphate + D-Erythrose 4-phosphate in the cytosol. Sedoheptulose 1,7-bisphosphate D-glyceraldehyde-3-phosphate-lyase (EC 4.1.2.13), encoded by SPy_1889.
- D-Erythrose 4-phosphate + D-xylulose 5-phosphate(2-) <=> D-Fructose 6-phosphate + Glyceraldehyde 3-phosphate in the cytosol. Transketolase (EC 2.2.1.1), encoded by SPy_1676.
- alpha-D-Ribose 5-phosphate + D-xylulose 5-phosphate(2-) <=> Glyceraldehyde 3-phosphate + Sedoheptulose 7-phosphate in the cytosol. Transketolase (EC 2.2.1.1), encoded by SPy_1676.
- ATP + Sedoheptulose 7-phosphate => ADP + proton + Sedoheptulose 1,7-bisphosphate in the cytosol. ATPSedoheptulose 7-phosphate 1-phosphotransferase (EC 2.7.1.11), encoded by SPy_1283.
- alpha-D-Ribose 1-phosphate <=> alpha-D-Ribose 5-phosphate in the cytosol. Phosphopentomutase (EC 5.4.2.-, 5.4.2.2, 5.4.2.7), encoded by SPy_0890.
- ATP + alpha-D-Ribose 5-phosphate <=> AMP + proton + 5-Phospho-alpha-D-ribose 1-diphosphate in the cytosol. Phosphoribosylpyrophosphate Synthetase (EC 2.7.6.1), encoded by SPy_0020 or SPy_1123.
- alpha-D-Ribose 5-phosphate <=> D-ribulose 5-phosphate(2-) in the cytosol. Ribose-5-Phosphate Isomerase (EC 5.3.1.6), encoded by SPy_0889.
- D-ribulose 5-phosphate(2-) <=> D-xylulose 5-phosphate(2-) in the cytosol. Ribulose 5-Phosphate 3-Epimerase (EC 5.1.3.1), encoded by SPy_0264.
- 2-Deoxy-D-ribose 1-phosphate <=> 2-deoxy-D-ribose 5-phosphate(2-) in the cytosol. 2-Deoxy-D-Ribose 1-Phosphate 1, 5-Phosphomutase Ec:5.4.2.7, encoded by SPy_0890.